One subsystem of Path2Models BMID000000141221, a genome-scale metabolic model of Pectobacterium carotovorum subsp. carotovorum (strain PC1): 17 reactions and 20 genes.
The model assigns no subsystems; reactions are grouped by the KEGG pathway of their KEGG reaction, so a group may be only a fragment of its pathway. Arrows are two-way because the pipeline did not curate directions.

- H(+) + 6-O-phosphono-D-glucono-1,5-lactone + NADPH ⇌ NADP(+) + beta-D-glucose 6-phosphate(2-) in the intracellular. D-glucose-6-phosphate:NADP+ 1-oxidoreductase (EC 1.1.1.49), encoded by PC1_1832.
- CO(2) + D-ribulose 5-phosphate(2-) + NADPH ⇌ 6-phosphonatooxy-D-gluconate + NADP(+) in the intracellular. 6-phospho-D-gluconate:NADP+ 2-oxidoreductase (decarboxylating) (EC 1.1.1.-, 1.1.1.44), encoded by PC1_1320.
- CO(2) + 2-oxoglutarate + NADPH ⇌ NADP(+) + isocitrate(3-) in the intracellular. Isocitrate:NADP+ oxidoreductase (decarboxylating) (EC 1.1.1.42), encoded by PC1_1872.
- H(+) + glutathione disulfide(2-) + NADPH ⇌ NADP(+) + 2 glutathione in the intracellular. glutathione:NADP+ oxidoreductase (EC 1.6.4.2, 1.8.1.7), encoded by PC1_4186.
- hydrogen peroxide + 2 glutathione ⇌ glutathione disulfide(2-) + 2 H2O in the intracellular. glutathione:hydrogen-peroxide oxidoreductase (EC 1.11.1.9), encoded by PC1_2468.
- H(+) + glutathione + ADP + phosphate ⇌ glycine + ATP + L-gamma-glutamyl-L-cysteinate(1-) in the intracellular. gamma-L-glutamyl-L-cysteine:glycine ligase (ADP-forming) (EC 6.3.2.3), encoded by PC1_3711.
- H(+) + L-gamma-glutamyl-L-cysteinate(1-) + ADP + phosphate ⇌ ATP + L-cysteine zwitterion + L-glutamate in the intracellular. L-glutamate:L-cysteine gamma-ligase (ADP-forming) (EC 6.3.2.2), encoded by PC1_3207.
- H2O + L-cysteinylglycine ⇌ glycine + L-cysteine zwitterion in the intracellular. L-cysteinylglycine dipeptidase (EC 3.4.11.1, 3.4.11.2, 3.4.11.23, 3.4.13.-, 3.4.13.18, 3.4.13.3), encoded by PC1_1787 or PC1_0388 or PC1_3024 or PC1_3290.
- H2O + R-S-Cysteinylglycine ⇌ S-alkyl-L-cysteine + glycine in the intracellular. R04951 (EC 3.4.11.1, 3.4.11.2, 3.4.11.23, 3.4.13.-), encoded by PC1_1787 or PC1_0388 or PC1_3024 or PC1_3290.
- H2O + R-S-Glutathione ⇌ H(+) + R-S-Cysteinylglycine + L-glutamate in the intracellular. (5-Glutamyl)-peptide:amino-acid 5-glutamyltransferase (EC 2.3.2.2), encoded by PC1_0062 or PC1_3315.
- H2O + glutathione ⇌ L-cysteinylglycine + L-glutamate in the intracellular. glutathione gamma-glutamylaminopeptidase (EC 2.3.2.2, 3.4.11.4, 3.4.19.13), encoded by PC1_0062 or PC1_3315.
- H(+) + an L-amino acid + glutathione ⇌ 5-L-glutamyl amino acid + L-cysteinylglycine in the intracellular. glutathione:L-amino-acid 5-glutamyltransferase (EC 2.3.2.2), encoded by PC1_0062 or PC1_3315.
- hexyl group + R-S-Glutathione ⇌ glutathione + RX in the intracellular. RX:glutathione R-transferase (EC 2.5.1.18), encoded by PC1_1541 or PC1_1665 or PC1_2375 or PC1_2784 or PC1_3104.
- H(+) + L-ornithinium(1+) ⇌ putrescine + CO(2) in the intracellular. L-ornithine carboxy-lyase (putrescine-forming) (EC 4.1.1.17), encoded by PC1_0872.
- H(+) + spermidine(3+) + 5'-S-methyl-5'-thioadenosine ⇌ putrescine + S-adenosylmethioninaminium in the intracellular. S-adenosylmethioninamine:putrescine 3-aminopropyltransferase (EC 2.5.1.16), encoded by PC1_3129.
- H(+) + 5'-S-methyl-5'-thioadenosine + spermine(4+) ⇌ spermidine(3+) + S-adenosylmethioninaminium in the intracellular. S-adenosylmethioninamine:spermidine 3-aminopropyltransferase (EC 2.5.1.16, 2.5.1.22), encoded by PC1_3129.
- H(+) + 5'-S-methyl-5'-thioadenosine + aminopropylcadaverine ⇌ S-adenosylmethioninaminium + cadaverine in the intracellular. S-adenosylmethioninamine:cadaverine 3-aminopropyltransferase (EC 2.5.1.16), encoded by PC1_3129.

Subsystem: Glutathione metabolism